Plant polysaccharide degradation in Roseburia intestinalis
Subsystem of Roseburia_intestinalis_L1_82_kbase_refined (hzauzqy/Exogenous-Nutrients), a genome-scale metabolic model of Roseburia intestinalis. It holds 13 reactions and 6 genes.

- Arabinoxylan + 53 H2O → 18 L-arabinose + 3 D-Galactose + 3 D-glucose + 30 aldehydo-D-xylose in the extracellular space. Arabinoxylan degradation, gut microbiota specific, no gene assigned.
- Carob galactomannan + 999 H2O → 220 D-Galactose + 780 D-Mannose in the extracellular space. Galactomannan degradation, assumed extracellular, no gene assigned.
- H2O + Melibiose → D-Galactose + D-glucose in the cytosol. a-galactosidase (melibiose) (EC 3.2.1.22), encoded by Roseburia_intestinalis_L1-82.fna_assembly.RAST.CDS.3280 or Roseburia_intestinalis_L1-82.fna_assembly.RAST.CDS.1147 or Roseburia_intestinalis_L1-82.fna_assembly.RAST.CDS.4172 or Roseburia_intestinalis_L1-82.fna_assembly.RAST.CDS.4148 or Roseburia_intestinalis_L1-82.fna_assembly.RAST.CDS.1666.
- H2O + Stachyose ⇌ D-Galactose + Raffinose in the cytosol. a-galactosidase (stachyose), encoded by Roseburia_intestinalis_L1-82.fna_assembly.RAST.CDS.1147 or Roseburia_intestinalis_L1-82.fna_assembly.RAST.CDS.3280 or Roseburia_intestinalis_L1-82.fna_assembly.RAST.CDS.4148 or Roseburia_intestinalis_L1-82.fna_assembly.RAST.CDS.1666 or Roseburia_intestinalis_L1-82.fna_assembly.RAST.CDS.4172.
- H2O + Raffinose → D-Galactose + Sucrose in the cytosol. Raffinose galactohydrolase (EC 3.2.1, 3.2.1.22), encoded by Roseburia_intestinalis_L1-82.fna_assembly.RAST.CDS.4148 or Roseburia_intestinalis_L1-82.fna_assembly.RAST.CDS.1666 or Roseburia_intestinalis_L1-82.fna_assembly.RAST.CDS.4172 or Roseburia_intestinalis_L1-82.fna_assembly.RAST.CDS.1147 or Roseburia_intestinalis_L1-82.fna_assembly.RAST.CDS.3280.
- H2O + Sucrose → D-Fructose + D-glucose in the cytosol. sucrose hydrolyzing enzyme (EC 2.4.1.10, 2.4.1.4, 2.4.1.9), encoded by Roseburia_intestinalis_L1-82.fna_assembly.RAST.CDS.4175.
- Konjac glucomannan + 428 H2O → 286 D-Galactose + 143 D-glucose in the extracellular space. Glucomannan degradation, assumed extracellular, no gene assigned.
- 29 H2O + Chicory inulin → 29 D-Fructose + D-glucose in the cytosol. Inulin degradation by beta-2->1-fructanase, no gene assigned.
- 2 H2O + Kestose (2 fru, 1 glc inulin-type fructo-oligosaccharide) → 2 D-Fructose + D-glucose in the extracellular space. Beta-2-1 fructan degradation, extracellular, no gene assigned.
- 4 H2O + Kestopentaose (4 fru, 1 glc inulin-type fructo-oligosaccharide) → 4 D-Fructose + D-glucose in the extracellular space. Beta-2-1 fructan degradation, extracellular, no gene assigned.
- 3 H2O + Kestotetraose (3 fru, 1 glc inulin-type fructo-oligosaccharide) → 3 D-Fructose + D-glucose in the extracellular space. Beta-2-1 fructan degradation, extracellular, no gene assigned.
- 527 H2O + Oat spelt xylan → 528 aldehydo-D-xylose in the extracellular space. Xylan degradation, assumed extracellular, no gene assigned.
- 4 H2O + Xylooligosaccharide, xylotetraose → 4 aldehydo-D-xylose in the cytosol. Xylotetraose degradation, no gene assigned.

Genes: Roseburia_intestinalis_L1-82.fna_assembly.RAST.CDS.3280, Roseburia_intestinalis_L1-82.fna_assembly.RAST.CDS.1147, Roseburia_intestinalis_L1-82.fna_assembly.RAST.CDS.4172, Roseburia_intestinalis_L1-82.fna_assembly.RAST.CDS.4148, Roseburia_intestinalis_L1-82.fna_assembly.RAST.CDS.1666, Roseburia_intestinalis_L1-82.fna_assembly.RAST.CDS.4175